53443.0 (lanl/friendlyNets): Fatty acid biosynthesis
Organism: Blautia hydrogenotrophica
23 reactions and 10 genes.
The model file names no subsystems; reactions are grouped by the subsystem or pathway that their identifiers have in BiGG, VMH, KEGG or MetaCyc, so a group may be only a fragment of its pathway.

reaction | equation | compartment | EC | gene rule | PMID
rxn05334_c0: (3R)-3-Hydroxybutanoyl-[acyl-carrier-protein] hydro-lyase | (R)-3-Hydroxyoctanoyl-[acyl-carrier protein] <-> (2E)-Octenoyl-[acp] + H2O | cytosol | 2.3.1.85, 2.3.1.86, 4.2.1.58 | WP_005948708.1 | -
rxn05329_c0: (3R)-3-Hydroxybutanoyl-[acyl-carrier-protein] hydro-lyase | (R)-3-Hydroxybutanoyl-[acyl-carrier protein] <-> But-2-enoyl-[acyl-carrier protein] + H2O | cytosol | 4.2.1.58 | WP_005948708.1 | -
rxn05335_c0: (3R)-3-Hydroxypalmitoyl-[acyl-carrier-protein] hydro-lyase | HMA <-> (2E)-Tetradecenoyl-[acp] + H2O | cytosol | 2.3.1.85, 2.3.1.86, 4.2.1.59 | WP_005948708.1 | -
rxn05336_c0: (3R)-3-Hydroxypalmitoyl-[acyl-carrier-protein]:NADP+ oxidoreductase | R-3-hydroxypalmitoyl-acyl-carrierprotein- + NADP <-> 3-oxohexadecanoyl-acp + NADPH | cytosol | 1.1.1.100, 2.3.1.85, 2.3.1.86 | WP_005948704.1 | -
rxn05340_c0: (3R)-3-Hydroxydodecanoyl-[acyl-carrier-protein]:NADP+ oxidoreductase | D-3-Hydroxydodecanoyl-[acp] + NADP <-> NADPH + 3-oxododecanoyl-acp | cytosol | 1.1.1.100, 2.3.1.85, 2.3.1.86 | WP_005948704.1 | -
rxn05338_c0: (3R)-3-Hydroxydecanoyl-[acyl-carrier-protein]:NADP+ oxidoreductase | (R)-3-Hydroxydecanoyl-[acyl-carrier protein] + NADP <-> 3-oxodecanoyl-acp + NADPH + H+ | cytosol | 1.1.1.100, 2.3.1.85, 2.3.1.86 | WP_005948704.1 | -
rxn05337_c0: (3R)-3-Hydroxyhexanoyl-[acyl-carrier-protein]:NADP+ oxidoreductase | D-3-Hydroxyhexanoyl-[acp] + NADP <-> NADPH + 3-Oxohexanoyl-[acp] | cytosol | 1.1.1.100, 2.3.1.85, 2.3.1.86 | WP_005948704.1 | -
rxn05330_c0: (3R)-3-Hydroxybutanoyl-[acyl-carrier-protein] hydro-lyase | D-3-Hydroxyhexanoyl-[acp] <-> (2E)-Hexenoyl-[acp] + H2O | cytosol | 2.3.1.85, 2.3.1.86, 4.2.1.58 | WP_005948708.1 | -
rxn05339_c0: (3R)-3-Hydroxybutanoyl-[acyl-carrier protein]:NADP+ oxidoreductase | NADP + (R)-3-Hydroxybutanoyl-[acyl-carrier protein] <-> NADPH + Acetoacetyl-ACP | cytosol | 1.1.1.100, 2.3.1.85, 2.3.1.86 | WP_005948704.1 | -
rxn05342_c0: (3R)-3-Hydroxytetradecanoyl-[acyl-carrier-protein]:NADP+ oxidoreductase | NADP + HMA <-> NADPH + 3-oxotetradecanoyl-acp | cytosol | 1.1.1.100, 2.3.1.85, 2.3.1.86 | WP_005948704.1 | -
rxn05331_c0: (3R)-3-Hydroxybutanoyl-[acyl-carrier-protein] hydro-lyase | D-3-Hydroxydodecanoyl-[acp] <-> (2E)-Dodecenoyl-[acp] + H2O | cytosol | 2.3.1.85, 2.3.1.86, 4.2.1.58 | WP_005948708.1 | -
rxn00533_c0: Acetyl-CoA:carbon-dioxide ligase (ADP-forming) | ATP + Acetyl-CoA + H2CO3 -> ADP + Phosphate + H+ + Malonyl-CoA | cytosol | 6.4.1.2 | WP_040350281.1 or WP_005945831.1 or WP_005948710.1 or WP_040350281.1 | -
rxn05465_c0: Malonyl-CoA:[acyl-carrier-protein] S-malonyltransferase | H+ + Malonyl-CoA + ACP <-> CoA + Malonyl-acyl-carrierprotein- | cytosol | 2.3.1.39, 2.3.1.85, 2.3.1.86 | WP_021845627.1 or WP_005945191.1 or WP_005948702.1 | -
rxn05346_c0: butyryl-[acyl-carrier protein]:malonyl-[acyl-carrier-protein] C-acyltransferase (decarboxylating) | Butyryl-ACP + Malonyl-acyl-carrierprotein- -> 3-Oxohexanoyl-[acp] + CO2 + ACP | cytosol | 2.3.1.179, 2.3.1.180, 2.3.1.41 | WP_005948705.1 | -
rxn05349_c0: acetyl-CoA:[acyl-carrier-protein] S-acetyltransferase | Acetyl-CoA + ACP <-> CoA + Acetyl-ACP | cytosol | 2.3.1.179, 2.3.1.180, 2.3.1.38 | WP_005945191.1 or WP_005948702.1 | -
rxn05347_c0: Acyl-[acyl-carrier-protein]:malonyl-[acyl-carrier-protein] C-acyltransferase (decarboxylating) | Acetyl-ACP + Malonyl-acyl-carrierprotein- -> CO2 + Acetoacetyl-ACP + ACP | cytosol | 2.3.1.179, 2.3.1.180, 2.3.1.41 | WP_005948705.1 | -
rxn05350_c0: hexanoyl-[acyl-carrier protein]:malonyl-[acyl-carrier-protein] C-acyltransferase (decarboxylating) | Hexanoyl-ACP + H+ + Malonyl-acyl-carrierprotein- -> 3-oxooctanoyl-acp + CO2 + ACP | cytosol | 2.3.1.179, 2.3.1.180, 2.3.1.41 | WP_005948705.1 | -
rxn05341_c0: (3R)-3-Hydroxyoctanoyl-[acyl-carrier-protein]:NADP+ oxidoreductase | NADP + (R)-3-Hydroxyoctanoyl-[acyl-carrier protein] <-> NADPH + H+ + 3-oxooctanoyl-acp | cytosol | 1.1.1.100, 2.3.1.85, 2.3.1.86 | WP_005948704.1 | -
rxn08766_c0: FabH | Acetyl-CoA + Malonyl-acyl-carrierprotein- -> Acetoacetyl-ACP + CoA + CO2 | cytosol | 2.3.1.180 | WP_005946460.1 | -
rxn05348_c0: Decanoyl-[acyl-carrier protein]:malonyl-[acyl-carrier-protein] C-acyltransferase (decarboxylating) | Decanoyl-ACP + Malonyl-acyl-carrierprotein- -> 3-oxododecanoyl-acp + CO2 + ACP | cytosol | 2.3.1.179, 2.3.1.180, 2.3.1.41 | WP_005948705.1 | -
rxn05345_c0: dodecanoyl-[acyl-carrier-protein]:malonyl-[acyl-carrier-protein] C-acyltransferase (decarboxylating) | Dodecanoyl-ACP + Malonyl-acyl-carrierprotein- -> 3-oxotetradecanoyl-acp + CO2 + ACP | cytosol | 2.3.1.179, 2.3.1.180, 2.3.1.41 | WP_005948705.1 | -
rxn05344_c0: Tetradecanoyl-[acyl-carrier protein]:malonyl-[acyl-carrier-protein] C-acyltransferase (decarboxylating) | Myristoyl-ACP + Malonyl-acyl-carrierprotein- -> CO2 + 3-oxohexadecanoyl-acp + ACP | cytosol | 2.3.1.179, 2.3.1.180, 2.3.1.41 | WP_005948705.1 | -
rxn05343_c0: Octanoyl-[acyl-carrier protein]:malonyl-[acyl-carrier-protein] C-acyltransferase (decarboxylating) | Octanoyl-ACP + Malonyl-acyl-carrierprotein- -> CO2 + 3-oxodecanoyl-acp + ACP | cytosol | 2.3.1.179, 2.3.1.180, 2.3.1.41 | WP_005948705.1 | -